SRR9220134.asm1 (Gibbons-Lab/2021_microbiome_course_data): Anaplerotic Reactions
Organism: an organism or community that the file does not name
8 reactions and 11 genes.
The model file names no subsystems; reactions are grouped by the subsystem or pathway that their identifiers have in BiGG, VMH, KEGG or MetaCyc, so a group may be only a fragment of its pathway.

reaction | equation | compartment | EC | gene rule | PMID
ICL: Isocitrate lyase | Isocitrate → Glyoxylate + Succinate | cytosol | 4.1.3.1 | k141_53_13 | -
MALS: Malate synthase | Acetyl-CoA + Glyoxylate + H2O → CoA + H+ + L-Malate | cytosol | 2.3.3.9 | k141_47_42 or k141_53_14 | -
ME1: Malic enzyme (NAD) | L-Malate + NAD+ → CO2 + NADH + Pyruvate | cytosol | 1.1.1.38, 1.1.1.39 | k141_139_4 or k141_160_11 | -
ME2: Malic enzyme (NADP) | L-Malate + NADP+ → CO2 + NADPH + Pyruvate | cytosol | 1.1.1.40 | k141_139_4 or k141_160_11 | -
PPA: Inorganic diphosphatase | H2O + Diphosphate → H+ + 2 Phosphate | cytosol | 3.6.1.1 | k141_139_45 or k141_216_25 or k141_249_95 or k141_74_91 | -
PPA2: Inorganic triphosphatase | H2O + Inorganic triphosphate → H+ + Phosphate + Diphosphate | cytosol | 3.6.1.25 | k141_139_45 or k141_74_91 | -
PPC: Phosphoenolpyruvate carboxylase | CO2 + H2O + Phosphoenolpyruvate → H+ + Oxaloacetate + Phosphate | cytosol | 4.1.1.31 | k141_5_61 | -
PPCK: Phosphoenolpyruvate carboxykinase | ATP + Oxaloacetate → ADP + CO2 + Phosphoenolpyruvate | cytosol | 4.1.1.49 | k141_178_60 | -

Genes: k141_53_13, k141_47_42, k141_53_14, k141_139_4, k141_160_11, k141_139_45, k141_216_25, k141_249_95, k141_74_91, k141_5_61, k141_178_60